Zeatin biosynthesis in Escherichia coli KTE74
Subsystem of AGORA2 Escherichia coli KTE74, a genome-scale metabolic model of Escherichia coli KTE74, version 2.01. It holds 3 reactions and 3 genes.

1. 2-Isopentenyl-diphosphate:ATP delta2-isopentenyltransferase (2IPDPIPT)
   ATP + Dimethylallyl diphosphate + H+ <-> Isopentenyladenosine-5-triphosphate + Diphosphate  (cytosol)
   Genes: A1UK_RS06390 or WP_000764731.1

2. O-Acetyl-L-serine acetate-lyase (adding N6-substituted adenine) (ASAL)
   O-Acetyl-L-serine + trans-Zeatin <-> Acetate + H+ + Lupinate  (cytosol)
   Genes: WP_001082242.1

3. 2-Isopentenyl-diphosphate:ADP delta2-isopentenyltransferase (IPDPIPT)
   ADP + Dimethylallyl diphosphate + H+ <-> Isopnetenyladenosine-5-diphosphate + Diphosphate  (cytosol)
   Genes: A1UK_RS06390 or WP_000764731.1